# Fatty acid metabolism - Ruminococcus gauvreauii
KEGG pathway rgv01212
Organism: Ruminococcus gauvreauii (Prokaryotes > Bacteria > Clostridia > Ruminococcus)
Derived from the reference map by orthology, which does not show that the pathway is active here.
Class: Pathway map

Fatty acid biosynthesis, elongation (module M00083, complete in this genome):
Step 1: Acetyl-[acyl-carrier protein] + Malonyl-[acyl-carrier protein] => Acetoacetyl-[acp]. Acetyl-[acyl-carrier protein] + Malonyl-[acyl-carrier protein] <=> Acetoacetyl-[acp] + CO2 + Acyl-carrier protein (R04355, EC 2.3.1.179). Catalysed by 3-oxoacyl-[acyl-carrier-protein] synthase II: fabF (NQ502_11695).
Step 2: Acetoacetyl-[acp] => (3R)-3-Hydroxybutanoyl-[acyl-carrier protein]. (3R)-3-Hydroxybutanoyl-[acyl-carrier protein] + NADP+ <=> Acetoacetyl-[acp] + NADPH + H+ (R04533, EC 1.1.1.100). Catalysed by 3-oxoacyl-[acyl-carrier protein] reductase: fabG (NQ502_03170), NQ502_04070, NQ502_11020, fabG (NQ502_11690), NQ502_12870.
Step 3: (3R)-3-Hydroxybutanoyl-[acyl-carrier protein] => But-2-enoyl-[acyl-carrier protein]. (3R)-3-Hydroxybutanoyl-[acyl-carrier protein] <=> But-2-enoyl-[acyl-carrier protein] + H2O (R04428, EC 4.2.1.59). Catalysed by 3-hydroxyacyl-[acyl-carrier-protein] dehydratase: fabZ (NQ502_11705).
Step 4: But-2-enoyl-[acyl-carrier protein] => Butyryl-[acp]. Butyryl-[acp] + NAD+ <=> But-2-enoyl-[acyl-carrier protein] + NADH + H+ (R04429, EC 1.3.1.9). Catalysed by enoyl-[acyl-carrier protein] reductase II: fabK (NQ502_11680).
Step 5: Butyryl-[acp] + Malonyl-[acyl-carrier protein] => 3-Oxohexanoyl-[acp]. Butyryl-[acp] + Malonyl-[acyl-carrier protein] <=> 3-Oxohexanoyl-[acp] + CO2 + Acyl-carrier protein (R04952, EC 2.3.1.179). Catalysed by 3-oxoacyl-[acyl-carrier-protein] synthase II: fabF.
Step 6: 3-Oxohexanoyl-[acp] => (3R)-3-Hydroxyhexanoyl-[acyl-carrier protein]. (3R)-3-Hydroxyhexanoyl-[acyl-carrier protein] + NADP+ <=> 3-Oxohexanoyl-[acp] + NADPH + H+ (R04953, EC 1.1.1.100). Catalysed by 3-oxoacyl-[acyl-carrier protein] reductase: fabG, NQ502_04070, NQ502_11020, NQ502_12870.
Step 7: (3R)-3-Hydroxyhexanoyl-[acyl-carrier protein] => trans-Hex-2-enoyl-[acp]. (3R)-3-Hydroxyhexanoyl-[acyl-carrier protein] <=> trans-Hex-2-enoyl-[acp] + H2O (R04954, EC 4.2.1.59). Catalysed by 3-hydroxyacyl-[acyl-carrier-protein] dehydratase: fabZ.
Step 8: trans-Hex-2-enoyl-[acp] => Hexanoyl-[acp]. Hexanoyl-[acp] + NAD+ <=> trans-Hex-2-enoyl-[acp] + NADH + H+ (R04955, EC 1.3.1.9). Catalysed by enoyl-[acyl-carrier protein] reductase II: fabK.
Step 9: Hexanoyl-[acp] + Malonyl-[acyl-carrier protein] => 3-Oxooctanoyl-[acp]. Hexanoyl-[acp] + Malonyl-[acyl-carrier protein] <=> 3-Oxooctanoyl-[acp] + CO2 + Acyl-carrier protein (R04957, EC 2.3.1.179). Catalysed by 3-oxoacyl-[acyl-carrier-protein] synthase II: fabF.
Step 10: 3-Oxooctanoyl-[acp] => (3R)-3-Hydroxyoctanoyl-[acyl-carrier protein]. (3R)-3-Hydroxyoctanoyl-[acyl-carrier protein] + NADP+ <=> 3-Oxooctanoyl-[acp] + NADPH + H+ (R04536, EC 1.1.1.100). Catalysed by 3-oxoacyl-[acyl-carrier protein] reductase: fabG, NQ502_04070, NQ502_11020, NQ502_12870.
Step 11: (3R)-3-Hydroxyoctanoyl-[acyl-carrier protein] => trans-Oct-2-enoyl-[acp]. (3R)-3-Hydroxyoctanoyl-[acyl-carrier protein] <=> trans-Oct-2-enoyl-[acp] + H2O (R04537, EC 4.2.1.59). Catalysed by 3-hydroxyacyl-[acyl-carrier-protein] dehydratase: fabZ.
Step 12: trans-Oct-2-enoyl-[acp] => Octanoyl-[acp]. Octanoyl-[acp] + NAD+ <=> trans-Oct-2-enoyl-[acp] + NADH + H+ (R04958, EC 1.3.1.9). Catalysed by enoyl-[acyl-carrier protein] reductase II: fabK.
Step 13: Octanoyl-[acp] + Malonyl-[acyl-carrier protein] => 3-Oxodecanoyl-[acp]. Octanoyl-[acp] + Malonyl-[acyl-carrier protein] <=> 3-Oxodecanoyl-[acp] + CO2 + Acyl-carrier protein (R04960, EC 2.3.1.179). Catalysed by 3-oxoacyl-[acyl-carrier-protein] synthase II: fabF.
Step 14: 3-Oxodecanoyl-[acp] => (3R)-3-Hydroxydecanoyl-[acyl-carrier protein]. (3R)-3-Hydroxydecanoyl-[acyl-carrier protein] + NADP+ <=> 3-Oxodecanoyl-[acp] + NADPH (R04534, EC 1.1.1.100). Catalysed by 3-oxoacyl-[acyl-carrier protein] reductase: fabG, NQ502_04070, NQ502_11020, NQ502_12870.
Step 15: (3R)-3-Hydroxydecanoyl-[acyl-carrier protein] => trans-Dec-2-enoyl-[acp]. (3R)-3-Hydroxydecanoyl-[acyl-carrier protein] <=> trans-Dec-2-enoyl-[acp] + H2O (R04535, EC 4.2.1.59). Catalysed by 3-hydroxyacyl-[acyl-carrier-protein] dehydratase: fabZ.
Step 16: trans-Dec-2-enoyl-[acp] => Decanoyl-[acp]. Decanoyl-[acp] + NAD+ <=> trans-Dec-2-enoyl-[acp] + NADH + H+ (R04961, EC 1.3.1.9). Catalysed by enoyl-[acyl-carrier protein] reductase II: fabK.
Step 17: Decanoyl-[acp] + Malonyl-[acyl-carrier protein] => 3-Oxododecanoyl-[acp]. Decanoyl-[acp] + Malonyl-[acyl-carrier protein] <=> 3-Oxododecanoyl-[acp] + CO2 + Acyl-carrier protein (R04963, EC 2.3.1.179). Catalysed by 3-oxoacyl-[acyl-carrier-protein] synthase II: fabF.
Step 18: 3-Oxododecanoyl-[acp] => (3R)-3-Hydroxydodecanoyl-[acyl-carrier protein]. (3R)-3-Hydroxydodecanoyl-[acyl-carrier protein] + NADP+ <=> 3-Oxododecanoyl-[acp] + NADPH + H+ (R04964, EC 1.1.1.100). Catalysed by 3-oxoacyl-[acyl-carrier protein] reductase: fabG, NQ502_04070, NQ502_11020, NQ502_12870.
Step 19: (3R)-3-Hydroxydodecanoyl-[acyl-carrier protein] => trans-Dodec-2-enoyl-[acp]. (3R)-3-Hydroxydodecanoyl-[acyl-carrier protein] <=> trans-Dodec-2-enoyl-[acp] + H2O (R04965, EC 4.2.1.59). Catalysed by 3-hydroxyacyl-[acyl-carrier-protein] dehydratase: fabZ.
Step 20: trans-Dodec-2-enoyl-[acp] => Dodecanoyl-[acyl-carrier protein]. Dodecanoyl-[acyl-carrier protein] + NAD+ <=> trans-Dodec-2-enoyl-[acp] + NADH + H+ (R04724, EC 1.3.1.9). Catalysed by enoyl-[acyl-carrier protein] reductase II: fabK.
Step 21: Dodecanoyl-[acyl-carrier protein] + Malonyl-[acyl-carrier protein] => 3-Oxotetradecanoyl-[acp]. Dodecanoyl-[acyl-carrier protein] + Malonyl-[acyl-carrier protein] <=> 3-Oxotetradecanoyl-[acp] + CO2 + Acyl-carrier protein (R04726, EC 2.3.1.179). Catalysed by 3-oxoacyl-[acyl-carrier-protein] synthase II: fabF.
Step 22: 3-Oxotetradecanoyl-[acp] => (3R)-3-Hydroxytetradecanoyl-[acyl-carrier protein]. (3R)-3-Hydroxytetradecanoyl-[acyl-carrier protein] + NADP+ <=> 3-Oxotetradecanoyl-[acp] + NADPH + H+ (R04566, EC 1.1.1.100). Catalysed by 3-oxoacyl-[acyl-carrier protein] reductase: fabG, NQ502_04070, NQ502_11020, NQ502_12870.
Step 23: (3R)-3-Hydroxytetradecanoyl-[acyl-carrier protein] => trans-Tetradec-2-enoyl-[acp]. (3R)-3-Hydroxytetradecanoyl-[acyl-carrier protein] <=> trans-Tetradec-2-enoyl-[acp] + H2O (R04568, EC 4.2.1.59). Catalysed by 3-hydroxyacyl-[acyl-carrier-protein] dehydratase: fabZ.
Step 24: trans-Tetradec-2-enoyl-[acp] => Tetradecanoyl-[acp]. Tetradecanoyl-[acp] + NAD+ <=> trans-Tetradec-2-enoyl-[acp] + NADH + H+ (R04966, EC 1.3.1.9). Catalysed by enoyl-[acyl-carrier protein] reductase II: fabK.
Step 25: Tetradecanoyl-[acp] + Malonyl-[acyl-carrier protein] => 3-Oxohexadecanoyl-[acp]. Tetradecanoyl-[acp] + Malonyl-[acyl-carrier protein] <=> 3-Oxohexadecanoyl-[acp] + CO2 + Acyl-carrier protein (R04968, EC 2.3.1.179). Catalysed by 3-oxoacyl-[acyl-carrier-protein] synthase II: fabF.
Step 26: 3-Oxohexadecanoyl-[acp] => (3R)-3-Hydroxypalmitoyl-[acyl-carrier protein]. (3R)-3-Hydroxypalmitoyl-[acyl-carrier protein] + NADP+ <=> 3-Oxohexadecanoyl-[acp] + NADPH + H+ (R04543, EC 1.1.1.100). Catalysed by 3-oxoacyl-[acyl-carrier protein] reductase: fabG, NQ502_04070, NQ502_11020, NQ502_12870.
Step 27: (3R)-3-Hydroxypalmitoyl-[acyl-carrier protein] => trans-Hexadec-2-enoyl-[acp]. (3R)-3-Hydroxypalmitoyl-[acyl-carrier protein] <=> trans-Hexadec-2-enoyl-[acp] + H2O (R04544, EC 4.2.1.59). Catalysed by 3-hydroxyacyl-[acyl-carrier-protein] dehydratase: fabZ.
Step 28: trans-Hexadec-2-enoyl-[acp] => Hexadecanoyl-[acp]. Hexadecanoyl-[acp] + NAD+ <=> trans-Hexadec-2-enoyl-[acp] + NADH + H+ (R04969, EC 1.3.1.9). Catalysed by enoyl-[acyl-carrier protein] reductase II: fabK.

Fatty acid biosynthesis, initiation (module M00082, partly present):
Step 1: Acetyl-CoA => Malonyl-CoA. ATP + Acetyl-CoA + HCO3- <=> ADP + Orthophosphate + Malonyl-CoA (R00742, EC 6.4.1.2). Catalysed by acetyl-CoA carboxylase, biotin carboxylase subunit: NQ502_11710; acetyl-CoA carboxylase biotin carboxyl carrier protein: accB (NQ502_11700).
Step 2: Malonyl-CoA => Malonyl-[acyl-carrier protein]. Malonyl-CoA + Acyl-carrier protein <=> CoA + Malonyl-[acyl-carrier protein] (R01626, EC 2.3.1.39). Catalysed by [acyl-carrier-protein] S-malonyltransferase: fabD (NQ502_11685).
Step 3: From the substrate of step 1: Acetyl-CoA => Acetyl-[acyl-carrier protein]. Reaction R01624. No gene is listed for this step.
Step 4: Acetyl-[acyl-carrier protein] + Malonyl-[acyl-carrier protein] => Acetoacetyl-[acp]. Reaction R04355 (fabF), as in step 1 of module M00083.
* Alternative to steps 3-4: Acetyl-CoA + Malonyl-[acyl-carrier protein] => Acetoacetyl-[acp]. Acetyl-CoA + Malonyl-[acyl-carrier protein] <=> Acetoacetyl-[acp] + CoA + CO2 (R10707, EC 2.3.1.180). Catalysed by 3-oxoacyl-[acyl-carrier-protein] synthase III: NQ502_11670.

Further reactions:
* Hexanoyl-CoA => trans-Hex-2-enoyl-CoA. Hexanoyl-CoA + FAD <=> trans-Hex-2-enoyl-CoA + FADH2 (R04751, EC 1.3.8.1). Catalysed by butyryl-CoA dehydrogenase: NQ502_18165, NQ502_18180.
* 3-Oxohexanoyl-CoA <=> Butanoyl-CoA + Acetyl-CoA. Acetyl-CoA + Butanoyl-CoA <=> CoA + 3-Oxohexanoyl-CoA (R01177, EC 2.3.1.9). Catalysed by acetyl-CoA C-acetyltransferase: NQ502_13965.
* Butanoyl-CoA <=> Crotonoyl-CoA. Butanoyl-CoA + FAD <=> FADH2 + Crotonoyl-CoA (R01175, EC 1.3.8.1). Catalysed by butyryl-CoA dehydrogenase: NQ502_18165, NQ502_18180.
* Acetoacetyl-CoA <=> Acetyl-CoA. 2 Acetyl-CoA <=> CoA + Acetoacetyl-CoA (R00238, EC 2.3.1.9). Catalysed by acetyl-CoA C-acetyltransferase: NQ502_13965.
* Hexadecanoyl-[acp] => 3-Oxostearoyl-[acp]. Hexadecanoyl-[acp] + Malonyl-[acyl-carrier protein] <=> 3-Oxostearoyl-[acp] + Acyl-carrier protein + CO2 (R07762, EC 2.3.1.179). Catalysed by 3-oxoacyl-[acyl-carrier-protein] synthase II: fabF.
* 3-Oxostearoyl-[acp] => (3R)-3-Hydroxyoctadecanoyl-[acyl-carrier protein]. 3-Oxostearoyl-[acp] + NADPH + H+ <=> (3R)-3-Hydroxyoctadecanoyl-[acyl-carrier protein] + NADP+ (R07763, EC 1.1.1.100). Catalysed by 3-oxoacyl-[acyl-carrier protein] reductase: fabG, NQ502_04070, NQ502_11020, NQ502_12870.
* (3R)-3-Hydroxyoctadecanoyl-[acyl-carrier protein] => (2E)-Octadecenoyl-[acp]. (3R)-3-Hydroxyoctadecanoyl-[acyl-carrier protein] <=> (2E)-Octadecenoyl-[acp] + H2O (R07764, EC 2.3.1.-, 4.2.1.-). Catalysed by 3-hydroxyacyl-[acyl-carrier-protein] dehydratase: fabZ.
* (2E)-Octadecenoyl-[acp] => Octadecanoyl-[acyl-carrier protein]. (2E)-Octadecenoyl-[acp] + NADH + H+ <=> Octadecanoyl-[acyl-carrier protein] + NAD+ (R07765, EC 1.3.1.9). Catalysed by enoyl-[acyl-carrier protein] reductase II: fabK.

Modules complete in this genome:
* Fatty acid biosynthesis, elongation (M00083)
